adenine and adenosine salvage II in an organism or community that the file does not name
Subsystem of Caccosoma_faecigallinarum_corn_gapFilled_adapted (ParkinsonLab/Chicken_microbiome), a genome-scale metabolic model of an organism or community that the file does not name. It holds 4 reactions and 1 gene.

reaction | equation | compartment | EC | gene rule | PMID
rxn00139_c0: AMP:diphosphate phospho-D-ribosyltransferase | PRPP + Adenine → H+ + AMP + PPi | cytosol | 2.4.2.7 | k141_203_27699_27190 | -
rxn00915_c0: GMP:diphosphate 5-phospho-alpha-D-ribosyltransferase | PRPP + Guanine → H+ + PPi + GMP | cytosol | 2.4.2.7 | k141_203_27699_27190 | -
rxn03039_c0: 1-(5'-Phosphoribosyl)-5-amino-4-imidazolecarboxamide:pyrophosphate phosphoribosyltransferase | PRPP + 5-Amino-4-imidazolecarboxyamide → H+ + PPi + AICAR | cytosol | 2.4.2.7 | k141_203_27699_27190 | -
rxn12778_c0: adenine phosphoribosyltransferase | H+ + PPi + AICAR ⇌ PRPP + C04051 | cytosol | 2.4.2.7 | k141_203_27699_27190 | -